DNA replication - Burkholderia humptydooensis MSMB43
KEGG pathway bud03030
Organism: Burkholderia humptydooensis MSMB43 (Prokaryotes > Bacteria > Betaproteobacteria > Burkholderia)
Genes are placed on KEGG's reference pathway by orthology. The organism may not use every step.
Class: Genetic Information Processing > Replication and repair

A complex network of interacting proteins and enzymes is required for DNA replication. Generally, DNA replication follows a multistep enzymatic pathway. At the DNA replication fork, a DNA helicase (DnaB or MCM complex) precedes the DNA synthetic machinery and unwinds the duplex parental DNA in cooperation with the SSB or RPA. On the leading strand, replication occurs continuously in a 5 to 3 direction, whereas on the lagging strand, DNA replication occurs discontinuously by synthesis and joining of short Okazaki fragments. In prokaryotes, the leading strand replication apparatus consists of a DNA polymerase (pol III core), a sliding clamp (beta), and a clamp loader (gamma delta complex). The DNA primase (DnaG) is needed to form RNA primers. Normally, during replication of the lagging-strand DNA template, an RNA primer is removed either by an RNase H or by the 5 to 3 exonuclease activity of DNA pol I, and the DNA ligase joins the Okazaki fragments. In eukaryotes, three DNA polymerases (alpha, delta, and epsilon) have been identified. DNA primase forms a permanent complex with DNA polymerase alpha. PCNA and RFC function as a clamp and a clamp loader. FEN 1 and RNase H1 remove the RNA from the Okazaki fragments and DNA ligase I joins the DNA.

Genes:
- AQ610_05145: DNA polymerase III subunit epsilon [K02342; EC 2.7.7.7]
- AQ610_11855: DNA polymerase III subunit epsilon [K02342; EC 2.7.7.7]
- AQ610_18285: DNA polymerase III subunit epsilon [K02342; EC 2.7.7.7]
- dnaE (AQ610_13515): DNA polymerase III subunit alpha [K02337; EC 2.7.7.7]
- AQ610_08395: DNA polymerase III subunit gamma/tau [K02343; EC 2.7.7.7]
- AQ610_08055: DNA polymerase III subunit delta' [K02341; EC 2.7.7.7]
- AQ610_03230: DNA polymerase III subunit delta [K02340; EC 2.7.7.7]
- AQ610_14305: DNA polymerase III subunit chi [K02339; EC 2.7.7.7]
- AQ610_00010: DNA polymerase III subunit beta [K02338; EC 2.7.7.7]
- AQ610_08180: replicative DNA helicase [K02314; EC 5.6.2.3]
- AQ610_11580: DNA helicase [K02314; EC 5.6.2.3]
- AQ610_28875: DNA primase [K02316; EC 2.7.7.101]
- AQ610_16030: single-stranded DNA-binding protein [K03111]
- rnhA (AQ610_11850): ribonuclease H [K03469; EC 3.1.26.4]
- AQ610_07485: ribonuclease HII [K03470; EC 3.1.26.4]
- AQ610_28945: DNA polymerase I [K02335; EC 2.7.7.7]
- ligA (AQ610_07390): aromatic ring-opening dioxygenase LigA [K01972; EC 6.5.1.2]
